Porphyrin and chlorophyll metabolism in an organism or community that the file does not name
Subsystem of M_xanthus_model_V3 (BondonMickael/M_xanthus-E_coli-Predation), a genome-scale metabolic model of an organism or community that the file does not name. It holds 24 reactions and 14 genes.
The model file names no subsystems; reactions are grouped by the subsystem or pathway that their identifiers have in BiGG, VMH, KEGG or MetaCyc, so a group may be only a fragment of its pathway.

- 4 H+ + UroporphyrinogenI => 4 CO2 + CoproporphyrinogenI in the cytosol. Uroporphyrinogen I carboxy-lyase (EC 4.1.1.37), encoded by MXAN_5373. Rhea 31242; KEGG R04972; MetaNetX MNXR105141.
- ATP + Cob(I)yrinate diamide + 2 H+ => Adenosyl cobyrinate diamide + Triphosphate in the cytosol. ATP:cob(I)yrinic acid-a,c-diamide Cobeta-adenosyltransferase (EC 2.5.1.17), encoded by MXAN_5941. Rhea 11531; KEGG R05220; MetaNetX MNXR109401, MNXR134526.
- 2 Cbi(II) + Reduced-Flavoproteins + 2 ATP + 6 H+ <=> Oxidized-Flavoproteins + 2 Adenosyl cobinamide + 2 Triphosphate in the cytosol. [c] (EC 2.5.1.17), encoded by MXAN_5941. Rhea 14726; MetaNetX MNXR96465.
- Adenosyl cobinamide + GTP => Adenosyl cobinamide phosphate + GDP + H+ in the cytosol. rxn04413 (EC 2.7.1.156), no gene assigned. Rhea 15766, 15768; KEGG R06558; MetaNetX MNXR110348.
- Adenosyl cobinamide phosphate + GTP => Adenosylcobinamide-GDP + H+ + PPi in the cytosol. Adenosyl cobinamide phosphate guanyltransferase (EC 2.7.7.62), no gene assigned. Rhea 22715; KEGG R05222; MetaNetX MNXR95216.
- Adenosylcobinamide-GDP + alpha-Ribazole <=> Calomide + GMP + H+ in the cytosol. Adenosylcobalamin 5'-phosphate synthase (EC 2.7.8.26), no gene assigned. Rhea 16052; KEGG R05223; MetaNetX MNXR125857.
- ATP + Cbl + H+ <=> Calomide + Triphosphate in the cytosol. ATP:cob(I)alamin Co-beta-adenosyltransferase (EC 2.5.1.17), encoded by MXAN_5941. Rhea 28674; KEGG R01492; MetaNetX MNXR141889, MNXR126347.
- 2 5-Aminolevulinate => 2 H2O + H+ + Porphobilinogen in the cytosol. 5-aminolevulinate hydro-lyase (adding 5-aminolevulinate and cyclizing; porphobilinogen-forming) [c] (EC 4.2.1.24), encoded by MXAN_4100. Rhea 24067; KEGG R00036; MetaNetX MNXR103095.
- H2O + 4 Porphobilinogen => Hydroxymethylbilane + 4 NH3 in the cytosol. porphobilinogen:(4-[2-carboxyethyl]-3-[carboxymethyl]pyrrol-2-yl)methyltransferase (hydrolysing) [c] (EC 2.5.1.61, 4.3.1.8), encoded by MXAN_2656. Rhea 13186, 13188; KEGG R00084; MetaNetX MNXR100658.
- Hydroxymethylbilane <=> H2O + UroporphyrinogenIII in the cytosol. Hydroxymethylbilane hydro-lyase(cyclizing) (EC 4.2.1.75), encoded by MXAN_2657. Rhea 18968; KEGG R03165; MetaNetX MNXR105139.
- 4 H+ + UroporphyrinogenIII => 4 CO2 + CoproporphyrinogenIII in the cytosol. Uroporphyrinogen-III carboxy-lyase (EC 4.1.1.37), encoded by MXAN_5373. Rhea 19866, 19868; KEGG R03197; MetaNetX MNXR105140.
- 2 S-Adenosyl-L-methionine + CoproporphyrinogenIII <=> 2 CO2 + 2 5'-Deoxyadenosine + 2 L-Methionine + ProtoporphyrinogenIX in the cytosol. coproporphyrinogen-III:S-adenosyl-L-methionine oxidoreductase(decarboxylating) [c] (EC 1.3.99.22, 1.3.98.3), encoded by MXAN_5532. Rhea 15428, 15426; KEGG R06895; MetaNetX MNXR96881.
- 3 O2 + 2 ProtoporphyrinogenIX => 6 H2O + 2 Protoporphyrin in the cytosol. Protoporphyrinogen-IX:oxygen oxidoreductase (EC 1.3.3.4), encoded by MXAN_1293. Rhea 25579; KEGG R03222; MetaNetX MNXR103132, MNXR103128.
- Fe2+ + Protoporphyrin <=> 2 H+ + Heme in the cytosol. protoheme ferro-lyase (protoporphyrin-forming) [c] (EC 4.99.1.1), encoded by MXAN_1537. Rhea 22587, 22586; KEGG R00310; MetaNetX MNXR99471, MNXR138966.
- Farnesyldiphosphate + H2O + Heme => H+ + hemeO + PPi in the cytosol. protoheme IX farnesyltransferase [c] (EC 2.5.1.-), encoded by MXAN_5318. Rhea 28071, 28073; KEGG R07411; MetaNetX MNXR139535, MNXR142130.
- hemeO + O2 <=> H2O + hemeA in the cytosol. rxn05121, encoded by MXAN_0602. KEGG R07412; MetaNetX MNXR100591.
- 3 O2 + ProtoporphyrinogenIX => 3 H2O2 + Protoporphyrin in the cytosol. protoporphyrinogen oxidase [c] (EC 1.3.3.4), encoded by MXAN_1293. KEGG R03222.
- CoproporphyrinogenIII + 2 H+ + O2 => 2 CO2 + 2 H2O + ProtoporphyrinogenIX in the cytosol. Coproporphyrinogen:oxygen oxidoreductase(decarboxylating) (EC 1.3.3.3), encoded by MXAN_6762. Rhea 18258, 18260; KEGG R03220; MetaNetX MNXR96880.
- NAD + Precorrin 2 <=> 2 H+ + NADH + Sirohydrochlorin in the cytosol. S-Adenosyl-L-methionine:uroporphyrin-III C-methyltransferase (EC 1.3.1.76), encoded by MXAN_2339. Rhea 15616; KEGG R03947; MetaNetX MNXR104373.
- 2 H+ + Siroheme <=> Fe2+ + Sirohydrochlorin in the cytosol. S-Adenosyl-L-methionine:uroporphyrin-III C-methyltransferase (EC 4.99.1.4), encoded by MXAN_2339. Rhea 24363, 24361; KEGG R02864; MetaNetX MNXR104375.
- 5-Aminolevulinate <=> L-Glutamate1-semialdehyde in the cytosol. (S)-4-Amino-5-oxopentanoate 4,5-aminomutase (EC 5.4.3.8), encoded by MXAN_0395. Rhea 14266, 14268; KEGG R02272; MetaNetX MNXR99850.
- ATP + Cobinamide + 2 H+ => Adenosyl cobinamide + Triphosphate in the cytosol. ATP:cobinamide Cobeta-adenosyltransferase (EC 2.5.1.17), encoded by MXAN_5941. Rhea 14728; KEGG R07268; MetaNetX MNXR134792, MNXR110951.
- Dimethylbenzimidazole + Nicotinate ribonucleotide => alpha-Ribazole 5'-phosphate + H+ + Niacin in the cytosol. Nicotinate-nucleotide:dimethylbenzimidazole phospho-D-ribosyltransferase (EC 2.4.2.21), no gene assigned. Rhea 11199, 11197; KEGG R04148; MetaNetX MNXR139254, MNXR101979.
- alpha-Ribazole 5'-phosphate + H2O => Phosphate + alpha-Ribazole in the cytosol. alpha-ribazole 5-phosphate phosphatase (EC 3.1.3.73), encoded by MXAN_2572. Rhea 24459, 30370; KEGG R04594; MetaNetX MNXR104116.

Genes: MXAN_5373, MXAN_2656, MXAN_2657, MXAN_5941, MXAN_4100, MXAN_2339, MXAN_0395, MXAN_5532, MXAN_2572, MXAN_6762, MXAN_1293, MXAN_1537, MXAN_0602, MXAN_5318